Butanoate metabolism in an organism or community that the file does not name
Subsystem of Model Exported from COBRA Toolbox (emilpaulitz/PCM), a genome-scale metabolic model of an organism or community that the file does not name. It holds 5 reactions.

- Glutamate + H+, proton + 0.44695 prot_standard → 4-Aminobutanoate + CO2, carbon dioxide in the chloroplast. L-glutamate 1-carboxy-lyase (4-aminobutanoate-forming) (EC 4.1.1.15), no gene assigned. Evidence and GPR from Uniprot or BRENDA
- alpha-Ketoglutarate, 2-Oxoglutarate + H+, proton + 4-Aminobutanoate + 0.44695 prot_standard → Glutamate + Succinate semialdehyde in the chloroplast. 4-aminobutanoate:2-oxoglutarate aminotransferase (EC 2.6.1.19), no gene assigned. Evidence and GPR from Uniprot or BRENDA
- Glutamate + Succinate semialdehyde + 0.44695 prot_standard → alpha-Ketoglutarate, 2-Oxoglutarate + H+, proton + 4-Aminobutanoate in the chloroplast. 4-aminobutanoate:2-oxoglutarate aminotransferase (reversible) (EC 2.6.1.19), no gene assigned. Evidence and GPR from Uniprot or BRENDA
- H2O, water + Succinate semialdehyde + Nicotinamide adenine dinucleotide + 0.44695 prot_standard → Nicotinamide adenine dinucleotide - reduced + Succinate + H+, proton in the chloroplast. succinate-semialdehyde:NAD+ oxidoreductase (EC 1.2.1.16, 1.2.1.24), no gene assigned. Evidence and GPR from Uniprot or BRENDA
- Succinate + Quinone + 0.44695 prot_standard → 2 H+, proton + Hydroquinone + Fumarate in the chloroplast. succinate:quinone oxidoreductase (EC 1.3.5.1), no gene assigned. Imported from aragem model, gpr from Uniprot